Biotin metabolism in Corynebacterium ulcerans 809
Subsystem of AGORA 1.03 Corynebacterium ulcerans 809, a genome-scale metabolic model of Corynebacterium ulcerans 809. It holds 6 reactions and 8 genes.

1. 8-amino-7-oxononanoate synthase (AOXSr), EC 2.3.1.47
   L-alanine + H+ + Pimeloyl-CoA <-> 8-Amino-7-oxononanoate + CO2 + CoA  (cytosol)
   Genes: g.3796.peg.728

2. adenosylmethionine-8-amino-7-oxononanoate transaminase (AMAOTr), EC 2.6.1.62
   8-Amino-7-oxononanoate + S-Adenosyl-L-methionine <-> S-Adenosyl-4-methylthio-2-oxobutanoate + 7,8-Diaminononanoate  (cytosol)
   Genes: 945711.3.peg.1071

3. dethiobiotin synthase (DBTS), EC 6.3.3.3
   ATP + CO2 + 7,8-Diaminononanoate -> ADP + Dethiobiotin + 3 H+ + phosphate  (cytosol)
   Genes: 945711.3.peg.1069 or 945711.3.peg.1072

4. Biotin synthase (BTS4), EC 2.8.1.6
   S-Adenosyl-L-methionine + Dethiobiotin + Sulfur -> Biotin + 5-Deoxyadenosine + H+ + L-methionine  (cytosol)
   Genes: 945711.3.peg.1003 or 945711.3.peg.97

5. 8-amino-7-oxononanoate synthase (pimeloyl-ACP) (AOXSr2), EC 2.3.1.47
   L-alanine + H+ + Pimeloyl-ACP <-> 8-Amino-7-oxononanoate + acyl carrier protein + CO2  (cytosol)
   Genes: 945711.3.peg.1329

6. biotin-carboxyl-carrier-protein:carbon-dioxide ligase (ADP-forming) (BTNCLi)
   Holocarboxylase (biotin covalent bound to Lys residue of apoC) + ATP + Bicarbonate -> ADP + Carboxybiotin-carboxyl-carrier protein + H+ + phosphate  (cytosol)
   Genes: g.3796.peg.1346 and unknown genes and g.3796.peg.1346